One subsystem of OptFlux repository model STM_v1.0, a genome-scale metabolic model of Salmonella enterica subsp. enterica serovar Typhimurium str. LT2: 1 reaction and 1 gene.

1. Pseudouridylate synthase
   2 H + alpha-D-Ribose-5-phosphate + Uracil → H2O + Pseudouridine 5-phosphate  (cytosol)
   Genes: rluD [STM2662]

Subsystem: Translation